KBase model GCF_000960975.1: Fatty Acid Degradation
Organism: Martelella endophytica
3 reactions and 5 genes.
The model file names no subsystems; reactions are grouped by the subsystem or pathway that their identifiers have in BiGG, VMH, KEGG or MetaCyc, so a group may be only a fragment of its pathway.

reaction | equation | compartment | EC | gene rule | PMID
rxn01451_c0: (S)-3-Hydroxybutanoyl-CoA:NAD+ oxidoreductase | NAD + (S)-3-Hydroxybutyryl-CoA <=> NADH + H+ + Acetoacetyl-CoA | cytosol | 1.1.1.211, 1.1.1.35 | TM49_RS22210 and TM49_RS17850 | -
rxn00178_c0: Acetyl-CoA:acetyl-CoA C-acetyltransferase | 2 Acetyl-CoA <=> CoA + Acetoacetyl-CoA | cytosol | 2.3.1.9 | TM49_RS17855 or (TM49_RS17855 and TM49_RS01995) | -
rxn02167_c0: (S)-3-Hydroxybutanoyl-CoA hydro-lyase | (S)-3-Hydroxybutyryl-CoA <=> H2O + Crotonyl-CoA | cytosol | 4.2.1.-, 4.2.1.17, 4.2.1.55 | TM49_RS12060 | -

Genes: TM49_RS22210, TM49_RS17850, TM49_RS17855, TM49_RS01995, TM49_RS12060